AGORA2 Escherichia coli EC4439: Methionine and cysteine metabolism
Organism: Escherichia coli EC4439
30 reactions and 41 genes.

- L-homoserine + Succinyl-CoA => CoA + O-Succinyl-L-homoserine in the cytosol. homoserine O-succinyltransferase (EC 2.3.1.46), encoded by 1005531.3.4733.peg.
- L-cysteine + O-Succinyl-L-homoserine <=> L-cystathionine + H+ + Succinate in the cytosol. O-succinylhomoserine lyase reversible (EC 4.2.99.9), encoded by WP_001301705.1 or ECEC4439_RS03030.
- L-cystathionine + H2O => L-homocysteine + Ammonium + Pyruvate in the cytosol. cystathionine b-lyase (EC 4.4.1.8), encoded by WP_001302355.1 or ECEC4439_RS07790.
- S-Adenosyl-L-homocysteine + H2O <=> Adenosine + L-homocysteine in the cytosol. Adenosylhomocysteinase (EC 3.3.1.1), encoded by WP_000891621.1.
- L-homocysteine + L-serine => L-cystathionine + H2O in the cytosol. Cystathionine Beta-Synthase (EC 4.2.1.22), encoded by 1005531.3.3053_5.peg or 1005531.3.3060_7.peg.
- 5-Methyltetrahydrofolate + L-homocysteine => H+ + L-methionine + 5,6,7,8-Tetrahydrofolate in the cytosol. Methionine Synthase (EC 2.1.1.13), encoded by 1005531.3.4739.peg.
- ATP + H2O + L-methionine => S-Adenosyl-L-methionine + phosphate + Diphosphate in the cytosol. Methionine Adenosyltransferase (EC 2.5.1.6), encoded by ECEC4439_RS08115 or ECEC4439_RS33030.
- 5 Methyltetrahydropteroyltri L glutamate + S-Adenosyl-L-homocysteine + H+ <=> S-Adenosyl-L-methionine + Tetrahydropteroyltri L glutamate in the cytosol. Methyltransferase (EC 2.1.1.-), encoded by ECEC4439_RS03580 or WP_000153906.1.
- S-Adenosyl-L-methionine + (S)-Coclaurine <=> S-Adenosyl-L-homocysteine + H+ + (S)-N-Methylcoclaurine in the cytosol. S-adenosyl-L-methionine:(S)-coclaurine-N-methyltransferase, encoded by ECEC4439_RS16160 or WP_001286577.1.
- S-Adenosyl-L-homocysteine + H2O <=> Adenine + S-Ribosyl-L-homocysteine in the cytosol. S-adenosylhomocysteine nucleosidase reversible (EC 3.2.2.9), encoded by ECEC4439_RS24650 and ECEC4439_RS24650.
- S-Ribosyl-L-homocysteine => 4,5-dihydroxy-2,3-pentanedione + L-homocysteine in the cytosol. S-ribosylhomocysteine cleavage enzyme (EC 4.4.1.21), encoded by WP_001130215.1 or ECEC4439_RS09420.
- 5 Methyltetrahydropteroyltri L glutamate + L-homocysteine => L-methionine + Tetrahydropteroyltri L glutamate in the cytosol. 5 methyltetrahydropteroyltriglutamate homocysteine S methyltransferase (EC 2.1.1.14), encoded by 1005531.3.4552_18.peg.
- H2O + L-methionine => 2-Oxobutanoate + Methanethiol + Ammonium in the cytosol. methionine g lyase (EC 4.4.1.11), encoded by ECEC4439_RS13955.
- H2O + O-Succinyl-L-homoserine <=> 2-Oxobutanoate + H+ + Ammonium + Succinate in the cytosol. O-succinylhomoserine lyase (elimination), reversible (EC 4.2.99.9), encoded by ECEC4439_RS03030 or WP_001301705.1.
- L-methionine <=> 2-Aminobut-2-enoate + Methanethiol in the cytosol. L-methionine methanethiol-lyase, encoded by ECEC4439_RS13955.
- L-Methionine Sulfoxide + Reduced thioredoxin <=> H2O + L-methionine + Oxidized thioredoxin in the cytosol. L-methionine-S-oxide reductase, reversible (EC 1.8.4.13, 1.8.4.14), encoded by ECEC4439_RS01570.
- O-Acetyl-L-serine + Reduced thioredoxin + thiosulfate(2-) <=> Acetate + L-cysteine + H+ + Sulfite + Oxidized thioredoxin in the cytosol. cysteine synthase (Thiosulfate) (EC 2.5.1.47), encoded by ECEC4439_RS10590.
- L-cysteine + H2O => Hydrogen sulfide + Ammonium + Pyruvate in the cytosol. Cysteine Desulfhydrase (EC 4.4.1.1), encoded by ECEC4439_RS07790 or WP_001302355.1.
- O-Acetyl-L-serine + Hydrogen sulfide => Acetate + L-cysteine + H+ in the cytosol. cysteine synthase (EC 2.5.1.47), encoded by 1005531.3.3053_5.peg or 1005531.3.3060_7.peg.
- 2-Oxoglutarate + L-cysteine <=> L-glutamate + 3-mercaptopyruvate in the cytosol. Cysteine Transaminase (EC 2.6.1.1, 2.6.1.3), encoded by WP_000612040.1.
- 2-keto-4-methylthiobutyrate + L-glutamate => 2-Oxoglutarate + L-methionine in the cytosol. 2-keto-4-methylthiobutyrate transamination (EC 2.6.1.5, 2.6.1.57), encoded by ECEC4439_RS22330.
- 3-mercaptopyruvate + Sulfite => Pyruvate + thiosulfate(2-) in the cytosol. 3-Mercaptopyruvate:Cyanide Sulfurtransferase (EC 2.8.1.2), encoded by WP_000951221.1 or ECEC4439_RS21290.
- 3-Sulfolactate <=> H+ + Pyruvate + Sulfite in the cytosol. 3-sulfolactate bisulfite-lyase, encoded by ECEC4439_RS15275 or WP_001237796.1.
- 3-Mercaptolactate + NAD+ <=> H+ + 3-mercaptopyruvate + NADH in the cytosol. 3-Mercaptolactate:NAD+ Oxidoreductase (EC 1.1.1.27), encoded by ECEC4439_RS04845.
- hydrogen cyanide + 3-mercaptopyruvate => H+ + Pyruvate + thiocyanate in the cytosol. 3-Mercaptopyruvate Sulfurtransferase (EC 2.8.1.2), encoded by ECEC4439_RS21290 or WP_000951221.1.
- O-Acetyl-L-homoserine + L-cysteine => Acetate + L-cystathionine + H+ in the cytosol. O-Acetyl-L-homoserine succinate-lyase (adding cysteine) (EC 2.5.1.48), encoded by 1005531.3.4670.peg.
- 3 S-Adenosyl-L-methionine <=> 3 5-Methylthioadenosine + 4 H+ + Nicotianamine in the cytosol. S-adenosyl-L-methionine:S-adenosyl-L-methionine 3-amino-3-carboxypropyltransferase, encoded by ECEC4439_RS10590.
- Phosphoadenosine phosphosulfate + Reduced thioredoxin => 2 H+ + adenosine 3,5-bismonophosphate(4-) + Sulfite + Oxidized thioredoxin in the cytosol. RE3009C, encoded by (unknown gene and ECEC4439_RS09065) or (WP_000526515.1 or WP_000213028.1 or WP_000534648.1).
- Acetyl-CoA + L-serine => O-Acetyl-L-serine + CoA in the cytosol. Serine acetyltransferase (EC 2.3.1.30), encoded by 1005531.3.368_4.peg or 1005531.3.4296_1.peg.
- L-serine => Ammonium + Pyruvate in the cytosol. L-Serine Ammonia-Lyase Ec:4.3.1.17, encoded by (WP_000624305.1 or WP_000622103.1) or ((ECEC4439_RS14465 or ECEC4439_RS07285 or ECEC4439_RS08875) and (ECEC4439_RS07285 or ECEC4439_RS08875 or ECEC4439_RS14465)).

Genes: ECEC4439_RS03580, WP_000153906.1, WP_000891621.1, ECEC4439_RS24650, ECEC4439_RS16160, WP_001286577.1, ECEC4439_RS10590, ECEC4439_RS07790, WP_001302355.1, 1005531.3.3053_5.peg, 1005531.3.3060_7.peg, WP_000612040.1, WP_000951221.1, ECEC4439_RS21290, 1005531.3.4733.peg, ECEC4439_RS04845, ECEC4439_RS08115, ECEC4439_RS33030, 1005531.3.4670.peg, ECEC4439_RS13955, 1005531.3.4739.peg, ECEC4439_RS01570, 1005531.3.4552_18.peg, ECEC4439_RS09065, WP_000526515.1, WP_000213028.1, WP_000534648.1, WP_001130215.1, ECEC4439_RS09420, 1005531.3.368_4.peg, 1005531.3.4296_1.peg, WP_001301705.1, ECEC4439_RS03030, ECEC4439_RS15275, WP_001237796.1, ECEC4439_RS22330, WP_000624305.1, WP_000622103.1, ECEC4439_RS14465, ECEC4439_RS07285, ECEC4439_RS08875